Organism: Homo sapiens
Category: Metabolic

## Reactions
1. NADH + Dihydroxyacetone phosphate + Hydrogen Ion => NAD + Glycerol 3-phosphate; catalyst: Glycerol-3-phosphate dehydrogenase [NAD(+)], cytoplasmic (GPD1)
2. Nonadecanoyl-CoA + Glycerol 3-phosphate => Coenzyme A + LPA(19:0/0:0); catalyst: Glycerol-3-phosphate acyltransferase 1, mitochondrial (GPAM)
3. Eicosanoyl-CoA + LPA(19:0/0:0) => Coenzyme A + PA(19:0/20:0); catalyst: 1-acyl-sn-glycerol-3-phosphate acyltransferase alpha (AGPAT1)
4. PA(19:0/20:0) + Water => DG(19:0/20:0/0:0) + Phosphate; catalyst: Phosphatidate phosphatase LPIN1 (LPIN1)
5. DG(19:0/20:0/0:0) + Anteisopentacosanoyl-CoA => Coenzyme A + TG(19:0/20:0/a-25:0); catalyst: Diacylglycerol O-acyltransferase 1 (DGAT1)

## Linked pathways
Glycolysis via Dihydroxyacetone phosphate

## Proteins
Glycerol-3-phosphate acyltransferase 1, mitochondrial (GPAM, Q9HCL2); Glycerol-3-phosphate dehydrogenase [NAD(+)], cytoplasmic (GPD1, P21695); 1-acyl-sn-glycerol-3-phosphate acyltransferase alpha (AGPAT1, Q99943); Diacylglycerol O-acyltransferase 1 (DGAT1, O75907); Phosphatidate phosphatase LPIN1 (LPIN1, Q14693)

## Metabolites
Anteisopentacosanoyl-CoA; Coenzyme A; DG(19:0/20:0/0:0); Dihydroxyacetone phosphate; Eicosanoyl-CoA; Glycerol 3-phosphate; Hydrogen Ion; LPA(19:0/0:0); NAD; NADH; Nonadecanoyl-CoA; PA(19:0/20:0); Phosphate; TG(19:0/20:0/a-25:0); Water

## Summary
A triglyceride (TG, triacylglycerol, TAG, or triacylglyceride) is an ester derived from glycerol and three fatty acids. Triglycerides are the main constituents of body fat in humans and other animals, as well as vegetable fat. They are also present in the blood to enable the bidirectional transference of adipose fat and blood glucose from the liver, and are a major component of human skin oils. (Wikipedia) De novo biosynthesis of triglycerides is also known as the phosphatidic acid pathway, and it is mainly associated with the liver and adipose tissue. All membrane-localized enzymes are coloured dark green in the image. First, dihydroxyacetone phosphate (or glycerone phosphate) from glycolysis is used by the cytosolic enzyme glycerol-3-phosphate dehydrogenase [NAD(+)] to synthesize sn-glycerol 3-phosphate. Second, the mitochondrial outer membrane enzyme glycerol-3-phosphate acyltransferase esterifies an acyl-group to the sn-1 position of sn-glycerol 3-phosphate to form 1-acyl-sn-glycerol 3-phosphate (lysophosphatidic acid or LPA). The next three steps are localized to the endoplasmic reticulum membrane. The enzyme 1-acyl-sn-glycerol-3-phosphate acyltransferase converts LPA into phosphatidic acid (1,2-diacyl-sn-glycerol 3-phosphate) by esterifying an acyl-group to the sn-2 position of the glycerol backbone. Next, magnesium-dependent phosphatidate phosphatase catalyzes the conversion of phosphatidic acid into diacylglycerol. Last, the enzyme diacylglycerol O-acyltransferase synthesizes triacylglycerol from diacylglycerol and a fatty acyl-CoA.

## References
PMID 18238778, PMID 21873652, PMID 16214399, PMID 8944226, PMID 24549054, PMID 7772607, PMID 14702039, PMID 17974005

Pathway: De Novo Triacylglycerol Biosynthesis TG(19:0/20:0/a-25:0) (SMP0033407, PW034309)